Biosynthesis of cofactors - Sphaerospermopsis torques-reginae (part 2 of 2)
KEGG pathway stoq01240
Organism: Sphaerospermopsis torques-reginae (Prokaryotes > Bacteria > Cyanobacteriota > Sphaerospermopsis)
Genes are placed on KEGG's reference pathway by orthology. The organism may not use every step.
Only part of this genome's gene assignments is listed here.

[Riboflavin biosynthesis, plants and bacteria, GTP => riboflavin/FMN/FAD (module M00125, partly present)]
Step 5: New starting compound: D-Ribulose 5-phosphate => L-3,4-Dihydroxybutan-2-one 4-phosphate. D-Ribulose 5-phosphate <=> L-3,4-Dihydroxybutan-2-one 4-phosphate + Formate (R07281, EC 4.1.99.12). Catalysed by 3,4-dihydroxy 2-butanone 4-phosphate synthase / GTP cyclohydrolase II: ribA.
Step 6: 5-Amino-6-(1-D-ribitylamino)uracil + L-3,4-Dihydroxybutan-2-one 4-phosphate => 6,7-Dimethyl-8-(D-ribityl)lumazine. 5-Amino-6-(1-D-ribitylamino)uracil + L-3,4-Dihydroxybutan-2-one 4-phosphate <=> 6,7-Dimethyl-8-(D-ribityl)lumazine + 2 H2O + Orthophosphate (R04457, EC 2.5.1.78). Catalysed by 6,7-dimethyl-8-ribityllumazine synthase: ribH (K2F26_06445).
Step 7: 6,7-Dimethyl-8-(D-ribityl)lumazine => Riboflavin. 2 6,7-Dimethyl-8-(D-ribityl)lumazine <=> Riboflavin + 5-Amino-6-(1-D-ribitylamino)uracil (R00066, EC 2.5.1.9). Catalysed by riboflavin synthase: K2F26_04585.
Step 8: Riboflavin => FMN. ATP + Riboflavin <=> ADP + FMN (R00549, EC 2.7.1.26). Catalysed by riboflavin kinase / FMN adenylyltransferase: K2F26_05865.
Step 9: FMN => FAD. ATP + FMN <=> Diphosphate + FAD (R00161, EC 2.7.7.2). Catalysed by riboflavin kinase / FMN adenylyltransferase: K2F26_05865.

[Cobalamin biosynthesis, cobyrinate a,c-diamide => cobalamin (module M00122, partly present)]
Step 1: Cob(II)yrinate a,c diamide => Adenosyl cobyrinate a,c diamide. 2 ATP + 2 Cob(II)yrinate a,c diamide + [Reduced NADPH---hemoprotein reductase] <=> 2 Triphosphate + 2 Adenosyl cobyrinate a,c diamide + [Oxidized NADPH---hemoprotein reductase] (R12184, EC 2.5.1.17). Catalysed by cob(I)alamin adenosyltransferase: K2F26_03835; cob(I)alamin adenosyltransferase: cobO (K2F26_16770), K2F26_24300.
Step 2: Adenosyl cobyrinate a,c diamide => Adenosyl cobyrinate hexaamide. Adenosyl cobyrinate a,c diamide + 4 L-Glutamine + 4 ATP + 4 H2O <=> Adenosyl cobyrinate hexaamide + 4 L-Glutamate + 4 Orthophosphate + 4 ADP (R05225, EC 6.3.5.10). Catalysed by adenosylcobyric acid synthase: cobQ (K2F26_19280).
Step 3: Adenosyl cobyrinate hexaamide => Adenosyl cobinamide. ATP + Adenosyl cobyrinate hexaamide + (R)-1-Aminopropan-2-ol <=> ADP + Orthophosphate + Adenosyl cobinamide (R07302, EC 6.3.1.10). Catalysed by adenosylcobinamide-phosphate synthase: cbiB (K2F26_00650).
Step 4: Adenosyl cobinamide => Adenosyl cobinamide phosphate. Adenosyl cobinamide + ATP <=> Adenosyl cobinamide phosphate + ADP (R05221, EC 2.7.1.156). Catalysed by adenosylcobinamide kinase / adenosylcobinamide-phosphate guanylyltransferase: cobU (K2F26_19355). Alternatively: Adenosyl cobinamide + GTP <=> Adenosyl cobinamide phosphate + GDP (R06558, EC 2.7.1.156). Catalysed by adenosylcobinamide kinase / adenosylcobinamide-phosphate guanylyltransferase: cobU.
- Alternative to steps 3-4: Adenosyl cobyrinate hexaamide => Adenosyl cobinamide phosphate. Adenosyl cobyrinate hexaamide + D-1-Aminopropan-2-ol O-phosphate + ATP <=> Adenosyl cobinamide phosphate + ADP + Orthophosphate (R06529, EC 6.3.1.10). Catalysed by adenosylcobinamide-phosphate synthase: cbiB.
Step 5: Adenosyl cobinamide phosphate => Adenosine-GDP-cobinamide. Adenosyl cobinamide phosphate + GTP <=> Adenosine-GDP-cobinamide + Diphosphate (R05222, EC 2.7.7.62). Catalysed by adenosylcobinamide kinase / adenosylcobinamide-phosphate guanylyltransferase: cobU.
Step 6: New starting compound: Dimethylbenzimidazole => N1-(5-Phospho-alpha-D-ribosyl)-5,6-dimethylbenzimidazole. Reaction R04148.
Step 7: N1-(5-Phospho-alpha-D-ribosyl)-5,6-dimethylbenzimidazole => alpha-Ribazole. Reaction R04594.
Step 8: Adenosine-GDP-cobinamide + alpha-Ribazole => Cobamide coenzyme. Cobamide coenzyme + GMP <=> Adenosine-GDP-cobinamide + alpha-Ribazole (R05223, EC 2.7.8.26). Catalysed by adenosylcobinamide-GDP ribazoletransferase: cobS (K2F26_14895).

[Pimeloyl-ACP biosynthesis, BioC-BioH pathway, malonyl-ACP => pimeloyl-ACP (module M00572, partly present)]
Step 1: Malonyl-[acyl-carrier protein] => Malonyl-[acp] methyl ester. Reaction R09543.
Step 2: Malonyl-[acp] methyl ester => 3-Ketoglutaryl-[acp] methyl ester. Malonyl-[acp] methyl ester + Malonyl-[acyl-carrier protein] <=> 3-Ketoglutaryl-[acp] methyl ester + CO2 + Acyl-carrier protein (R10115, EC 2.3.1.179). Catalysed by 3-oxoacyl-[acyl-carrier-protein] synthase II: fabF (K2F26_02610), K2F26_18690.
Step 3: 3-Ketoglutaryl-[acp] methyl ester => 3-Hydroxyglutaryl-[acp] methyl ester. 3-Ketoglutaryl-[acp] methyl ester + NADPH + H+ <=> 3-Hydroxyglutaryl-[acp] methyl ester + NADP+ (R10116, EC 1.1.1.100). Catalysed by 3-oxoacyl-[acyl-carrier protein] reductase: K2F26_05210, K2F26_20705, fabG (K2F26_22525).
Step 4: 3-Hydroxyglutaryl-[acp] methyl ester => Enoylglutaryl-[acp] methyl ester. 3-Hydroxyglutaryl-[acp] methyl ester <=> Enoylglutaryl-[acp] methyl ester + H2O (R10117, EC 4.2.1.59). Catalysed by 3-hydroxyacyl-[acyl-carrier-protein] dehydratase: fabZ (K2F26_07480).
Step 5: Enoylglutaryl-[acp] methyl ester => Glutaryl-[acp] methyl ester. Enoylglutaryl-[acp] methyl ester + NADPH + H+ <=> Glutaryl-[acp] methyl ester + NADP+ (R10118, EC 1.3.1.10). Catalysed by enoyl-[acyl-carrier protein] reductase I: fabI (K2F26_18645).
Step 6: Glutaryl-[acp] methyl ester => 3-Ketopimeloyl-[acp] methyl ester. Glutaryl-[acp] methyl ester + Malonyl-[acyl-carrier protein] <=> 3-Ketopimeloyl-[acp] methyl ester + CO2 + Acyl-carrier protein (R10119, EC 2.3.1.179). Catalysed by 3-oxoacyl-[acyl-carrier-protein] synthase II: fabF, K2F26_18690.
Step 7: 3-Ketopimeloyl-[acp] methyl ester => 3-Hydroxypimeloyl-[acp] methyl ester. 3-Ketopimeloyl-[acp] methyl ester + NADPH + H+ <=> 3-Hydroxypimeloyl-[acp] methyl ester + NADP+ (R10120, EC 1.1.1.100). Catalysed by 3-oxoacyl-[acyl-carrier protein] reductase: K2F26_05210, K2F26_20705, fabG.
Step 8: 3-Hydroxypimeloyl-[acp] methyl ester => Enoylpimeloyl-[acp] methyl ester. 3-Hydroxypimeloyl-[acp] methyl ester <=> Enoylpimeloyl-[acp] methyl ester + H2O (R10121, EC 4.2.1.59). Catalysed by 3-hydroxyacyl-[acyl-carrier-protein] dehydratase: fabZ.
Step 9: Enoylpimeloyl-[acp] methyl ester => Pimeloyl-[acyl-carrier protein] methyl ester. Enoylpimeloyl-[acp] methyl ester + NADPH + H+ <=> Pimeloyl-[acyl-carrier protein] methyl ester + NADP+ (R10122, EC 1.3.1.10). Catalysed by enoyl-[acyl-carrier protein] reductase I: fabI.
Step 10: Pimeloyl-[acyl-carrier protein] methyl ester => Pimeloyl-[acyl-carrier protein]. Reaction R09725.

[De novo pyrimidine biosynthesis, glutamine (+ PRPP) => UMP (module M00051, partly present)]
Step 1: L-Glutamine => Carbamoyl phosphate. 2 ATP + L-Glutamine + HCO3- + H2O <=> 2 ADP + Orthophosphate + L-Glutamate + Carbamoyl phosphate (R00575, EC 6.3.5.5). Catalysed by carbamoyl-phosphate synthase large subunit: carB (K2F26_08030); carbamoyl-phosphate synthase small subunit: carA (K2F26_16955).
Step 2: Carbamoyl phosphate => N-Carbamoyl-L-aspartate. Carbamoyl phosphate + L-Aspartate <=> Orthophosphate + N-Carbamoyl-L-aspartate (R01397, EC 2.1.3.2). Catalysed by aspartate carbamoyltransferase catalytic subunit: K2F26_11155.
Step 3: N-Carbamoyl-L-aspartate => (S)-Dihydroorotate. (S)-Dihydroorotate + H2O <=> N-Carbamoyl-L-aspartate (R01993, EC 3.5.2.3). Catalysed by dihydroorotase: K2F26_06890, K2F26_24455.
Step 4: (S)-Dihydroorotate => Orotate. (S)-Dihydroorotate + Fumarate <=> Orotate + Succinate (R01867, EC 1.3.98.1). Catalysed by dihydroorotate dehydrogenase (fumarate): K2F26_13320. Alternatively: (S)-Dihydroorotate + Quinone <=> Orotate + Hydroquinone (R01868, EC 1.3.5.2). Catalysed by dihydroorotate dehydrogenase: K2F26_05790.
Step 5: Orotate + 5-Phospho-alpha-D-ribose 1-diphosphate => Orotidine 5'-phosphate. Orotidine 5'-phosphate + Diphosphate <=> Orotate + 5-Phospho-alpha-D-ribose 1-diphosphate (R01870, EC 2.4.2.10). Catalysed by orotate phosphoribosyltransferase: pyrE (K2F26_06815); uridine monophosphate synthetase: K2F26_00110.
Step 6: Orotidine 5'-phosphate => UMP. Orotidine 5'-phosphate <=> UMP + CO2 (R00965, EC 4.1.1.23). Catalysed by orotidine-5'-phosphate decarboxylase: pyrF (K2F26_23555); uridine monophosphate synthetase: K2F26_00110.

[Thiamine biosynthesis, prokaryotes, AIR (+ DXP/tyrosine) => TMP/TPP (module M00127, partly present)]
Step 1: Sulfur-carrier protein => Adenylyl-[sulfur-carrier protein]. Reaction R07459.
Step 2: Adenylyl-[sulfur-carrier protein] => Thiocarboxy-[sulfur-carrier protein]. Reaction R07461.
Step 3: New starting compound: L-Tyrosine => Iminoglycine. Reaction R10246.
Step 4: 1-Deoxy-D-xylulose 5-phosphate + Iminoglycine + Thiocarboxy-[sulfur-carrier protein] => 2-[(2R,5Z)-2-Carboxy-4-methylthiazol-5(2H)-ylidene]ethyl phosphate. 1-Deoxy-D-xylulose 5-phosphate + Iminoglycine + Thiocarboxy-[sulfur-carrier protein] <=> 2-[(2R,5Z)-2-Carboxy-4-methylthiazol-5(2H)-ylidene]ethyl phosphate + Sulfur-carrier protein + 2 H2O (R10247, EC 2.8.1.10). Catalysed by thiazole synthase: thiO (K2F26_15405).
Step 5: 2-[(2R,5Z)-2-Carboxy-4-methylthiazol-5(2H)-ylidene]ethyl phosphate => 2-(2-Carboxy-4-methylthiazol-5-yl)ethyl phosphate. Reaction R09977.
Step 6: New starting compound: Aminoimidazole ribotide => 4-Amino-2-methyl-5-(phosphooxymethyl)pyrimidine. Aminoimidazole ribotide + S-Adenosyl-L-methionine <=> 4-Amino-2-methyl-5-(phosphooxymethyl)pyrimidine + 5'-Deoxyadenosine + L-Methionine + Formate + CO (R03472, EC 4.1.99.17). Catalysed by phosphomethylpyrimidine synthase: thiC (K2F26_08765).
Step 7: 4-Amino-2-methyl-5-(phosphooxymethyl)pyrimidine => 4-Amino-5-hydroxymethyl-2-methylpyrimidine diphosphate. ATP + 4-Amino-2-methyl-5-(phosphooxymethyl)pyrimidine <=> ADP + 4-Amino-5-hydroxymethyl-2-methylpyrimidine diphosphate (R04509, EC 2.7.4.7). Catalysed by hydroxymethylpyrimidine/phosphomethylpyrimidine kinase: thiD (K2F26_24375).
Step 8: 4-Amino-5-hydroxymethyl-2-methylpyrimidine diphosphate + 2-(2-Carboxy-4-methylthiazol-5-yl)ethyl phosphate => Thiamin monophosphate. 4-Amino-5-hydroxymethyl-2-methylpyrimidine diphosphate + 2-(2-Carboxy-4-methylthiazol-5-yl)ethyl phosphate <=> Thiamin monophosphate + Diphosphate + CO2 (R10712, EC 2.5.1.3). Catalysed by thiamine-phosphate pyrophosphorylase: K2F26_22150.
Step 9: Thiamin monophosphate => Thiamin diphosphate. ATP + Thiamin monophosphate <=> ADP + Thiamin diphosphate (R00617, EC 2.7.4.16). Catalysed by thiamine-monophosphate kinase: K2F26_13645.

[Pantothenate biosynthesis, valine/L-aspartate => pantothenate (module M00119, partly present)]
Step 1: L-Valine <=> 3-Methyl-2-oxobutanoic acid. Reaction R01214.
Step 2: 3-Methyl-2-oxobutanoic acid => 2-Dehydropantoate. 5,10-Methylenetetrahydrofolate + 3-Methyl-2-oxobutanoic acid + H2O <=> Tetrahydrofolate + 2-Dehydropantoate (R01226, EC 2.1.2.11). Catalysed by 3-methyl-2-oxobutanoate hydroxymethyltransferase: panB (K2F26_11725).
Step 3: 2-Dehydropantoate => (R)-Pantoate. (R)-Pantoate + NADP+ <=> 2-Dehydropantoate + NADPH + H+ (R02472, EC 1.1.1.169). Catalysed by 2-dehydropantoate 2-reductase: K2F26_21325.
Step 4: New starting compound: L-Aspartate => beta-Alanine. L-Aspartate <=> beta-Alanine + CO2 (R00489, EC 4.1.1.11). Catalysed by aspartate 1-decarboxylase: K2F26_02760.
Step 5: (R)-Pantoate + beta-Alanine => Pantothenate. ATP + (R)-Pantoate + beta-Alanine <=> AMP + Diphosphate + Pantothenate (R02473, EC 6.3.2.1). Catalysed by pantoate ligase / CMP/dCMP kinase: K2F26_09645.

[C1-unit interconversion, prokaryotes (module M00140, partly present)]
Step 1: Tetrahydrofolate => 5,10-Methylenetetrahydrofolate. 5,10-Methylenetetrahydrofolate + Glycine + H2O <=> Tetrahydrofolate + L-Serine (R00945, EC 2.1.2.1). Catalysed by glycine hydroxymethyltransferase: K2F26_13150.
Step 2: 5,10-Methylenetetrahydrofolate <=> 5,10-Methenyltetrahydrofolate. 5,10-Methylenetetrahydrofolate + NADP+ <=> 5,10-Methenyltetrahydrofolate + NADPH (R01220, EC 1.5.1.5). Catalysed by methylenetetrahydrofolate dehydrogenase (NADP+) / methenyltetrahydrofolate cyclohydrolase: folD (K2F26_10035).
Step 3: 5,10-Methenyltetrahydrofolate <=> 10-Formyltetrahydrofolate. 5,10-Methenyltetrahydrofolate + H2O <=> 10-Formyltetrahydrofolate + H+ (R01655, EC 3.5.4.9). Catalysed by methylenetetrahydrofolate dehydrogenase (NADP+) / methenyltetrahydrofolate cyclohydrolase: folD.
Step 4: 10-Formyltetrahydrofolate => Tetrahydrofolate. Reaction R00943.

[Further reactions]
- Chorismate <=> 4-Hydroxybenzoate. 4-Hydroxybenzoate + Pyruvate <=> Chorismate (R01302, EC 4.1.3.40). Catalysed by chorismate lyase: K2F26_11630.
- 4-Hydroxybenzoate + all-trans-Polyprenyl diphosphate => 4-Hydroxy-3-polyprenylbenzoate. all-trans-Polyprenyl diphosphate + 4-Hydroxybenzoate <=> 4-Hydroxy-3-polyprenylbenzoate + Diphosphate (R05000, EC 2.5.1.39). Catalysed by 4-hydroxybenzoate polyprenyltransferase: K2F26_09740.
- 4-Hydroxy-3-polyprenylbenzoate => 2-Polyprenylphenol. 2-Polyprenylphenol + CO2 <=> 4-Hydroxy-3-polyprenylbenzoate (R04985, EC 4.1.1.98). Catalysed by 4-hydroxy-3-polyprenylbenzoate decarboxylase: K2F26_24270; flavin prenyltransferase: K2F26_22065.
- Coproporphyrin III => Fe-coproporphyrin III. Fe-coproporphyrin III + 2 H+ <=> Coproporphyrin III + Fe2+ (R11329, EC 4.99.1.9). Catalysed by protoporphyrin/coproporphyrin ferrochelatase: hemH, K2F26_17075.
- D-Fructose 6-phosphate => D-Mannose 6-phosphate. D-Mannose 6-phosphate <=> D-Fructose 6-phosphate (R00772, EC 5.3.1.8). Catalysed by mannose-6-phosphate isomerase: K2F26_08245, K2F26_14315.
- D-Mannose 1-phosphate => GDP-mannose. GTP + D-Mannose 1-phosphate <=> Diphosphate + GDP-mannose (R00885, EC 2.7.7.13). Catalysed by mannose-1-phosphate guanylyltransferase: K2F26_22005.
- UDP-glucose => UDP-glucuronate. UDP-glucose + H2O + 2 NAD+ <=> UDP-glucuronate + 2 NADH + 2 H+ (R00286, EC 1.1.1.22). Catalysed by UDPglucose 6-dehydrogenase: K2F26_12945.
- 3-Amino-2-oxopropyl phosphate => Pyridoxine phosphate. 3-Amino-2-oxopropyl phosphate + 1-Deoxy-D-xylulose 5-phosphate <=> Pyridoxine phosphate + Orthophosphate + 2 H2O (R05838, EC 2.6.99.2). Catalysed by pyridoxine 5-phosphate synthase: K2F26_10005.
- Pyridoxine phosphate => Pyridoxal phosphate. Pyridoxine phosphate + Oxygen <=> Hydrogen peroxide + Pyridoxal phosphate (R00278, EC 1.4.3.5). Catalysed by pyridoxamine 5'-phosphate oxidase: K2F26_15475, pdxH (K2F26_22020).
- Thiamin monophosphate => Thiamine. Thiamin monophosphate + H2O <=> Thiamine + Orthophosphate (R02135, EC 3.1.3.1). Catalysed by alkaline phosphatase: K2F26_24430.
- 5-Amino-6-(1-D-ribitylamino)uracil => 5-Amino-5-(4-hydroxybenzyl)-6-(D-ribitylimino)-5,6-dihydrouracil. 5-Amino-6-(1-D-ribitylamino)uracil + L-Tyrosine + S-Adenosyl-L-methionine <=> 5-Amino-5-(4-hydroxybenzyl)-6-(D-ribitylimino)-5,6-dihydrouracil + Iminoglycine + L-Methionine + 5'-Deoxyadenosine (R12161, EC 2.5.1.147). Catalysed by 5-amino-6-(D-ribitylamino)uracil---L-tyrosine 4-hydroxyphenyl transferase: cofH (K2F26_10480).
- 5-Amino-5-(4-hydroxybenzyl)-6-(D-ribitylimino)-5,6-dihydrouracil => 7,8-Didemethyl-8-hydroxy-5-deazariboflavin. 5-Amino-5-(4-hydroxybenzyl)-6-(D-ribitylimino)-5,6-dihydrouracil + S-Adenosyl-L-methionine <=> 7,8-Didemethyl-8-hydroxy-5-deazariboflavin + Ammonia + L-Methionine + 5'-Deoxyadenosine (R12162, EC 4.3.1.32). Catalysed by 7,8-didemethyl-8-hydroxy-5-deazariboflavin synthase: cofG (K2F26_13550).
- 7,8-Diaminononanoate => Dethiobiotin. ATP + 7,8-Diaminononanoate + CO2 <=> ADP + Orthophosphate + Dethiobiotin (R03182, EC 6.3.3.3). Catalysed by dethiobiotin synthetase: bioD.
- (2R)-O-Phospho-3-sulfolactate => (2R)-3-Sulfolactate. (2R)-O-Phospho-3-sulfolactate + H2O <=> (2R)-3-Sulfolactate + Orthophosphate (R05789, EC 3.1.3.71). Catalysed by 2-phosphosulfolactate phosphatase: K2F26_09380.
- 3-Aminopropanal => beta-Alanine. 3-Aminopropanal + NAD+ + H2O <=> beta-Alanine + NADH + H+ (R00904, EC 1.2.1.3). Catalysed by aldehyde dehydrogenase (NAD+): K2F26_19765, K2F26_21810.
- gamma-L-Glutamyl-L-cysteine => Glutathione. ATP + gamma-L-Glutamyl-L-cysteine + Glycine <=> ADP + Orthophosphate + Glutathione (R00497, EC 6.3.2.3). Catalysed by glutathione synthase: gshB (K2F26_17425).
- Chorismate => 4-Amino-4-deoxychorismate. Chorismate + L-Glutamine <=> 4-Amino-4-deoxychorismate + L-Glutamate (R01716, EC 2.6.1.85). Catalysed by para-aminobenzoate synthetase: pabB (K2F26_12520).
- 4-Amino-4-deoxychorismate => 4-Aminobenzoate. 4-Amino-4-deoxychorismate <=> 4-Aminobenzoate + Pyruvate (R05553, EC 4.1.3.38). Catalysed by 4-amino-4-deoxychorismate lyase: K2F26_23805.
- Phytyl diphosphate + Homogentisate => 2-Methyl-6-phytylquinol. Phytyl diphosphate + Homogentisate <=> 2-Methyl-6-phytylquinol + Diphosphate + CO2 (R07500, EC 2.5.1.115). Catalysed by homogentisate phytyltransferase / homogentisate geranylgeranyltransferase: K2F26_23345.
- 2,3-Dimethyl-5-phytylquinol <=> gamma-Tocopherol (R07502, EC 5.5.1.24). Catalysed by tocopherol cyclase: K2F26_04000.
- gamma-Tocopherol => alpha-Tocopherol. S-Adenosyl-L-methionine + gamma-Tocopherol <=> S-Adenosyl-L-homocysteine + alpha-Tocopherol (R07236, EC 2.1.1.95). Catalysed by tocopherol O-methyltransferase: K2F26_23350.
- 2-Methyl-6-phytylquinol <=> delta-Tocopherol (R07503, EC 5.5.1.24). Catalysed by tocopherol cyclase: K2F26_04000.
- delta-Tocopherol => beta-Tocopherol. delta-Tocopherol + S-Adenosyl-L-methionine <=> beta-Tocopherol + S-Adenosyl-L-homocysteine (R07504, EC 2.1.1.95). Catalysed by tocopherol O-methyltransferase: K2F26_23350.
- Heme => Heme O. Heme + H2O + trans,trans-Farnesyl diphosphate <=> Heme O + Diphosphate (R07411, EC 2.5.1.141). Catalysed by heme o synthase: K2F26_12245.
- Heme O => Heme A. Heme O + H2O + 2 Acceptor <=> Heme A + 2 Reduced acceptor (R07412, EC 1.17.99.9). Catalysed by heme a synthase: K2F26_12250.
- GTP => 7,8-Dihydroneopterin 3'-triphosphate. GTP + H2O <=> 7,8-Dihydroneopterin 3'-triphosphate + Formate (R00424, EC 3.5.4.16). Catalysed by GTP cyclohydrolase IA: folE.
- 7,8-Dihydroneopterin 3'-triphosphate => 6-Pyruvoyltetrahydropterin. 7,8-Dihydroneopterin 3'-triphosphate <=> 6-Pyruvoyltetrahydropterin + Triphosphate (R04286, EC 4.2.3.12). Catalysed by 6-pyruvoyltetrahydropterin/6-carboxytetrahydropterin synthase: K2F26_09490, queD (K2F26_11260).
- 4-Methyl-5-(2-phosphooxyethyl)thiazole + 4-Amino-5-hydroxymethyl-2-methylpyrimidine diphosphate => Thiamin monophosphate. 4-Amino-5-hydroxymethyl-2-methylpyrimidine diphosphate + 4-Methyl-5-(2-phosphooxyethyl)thiazole <=> Diphosphate + Thiamin monophosphate (R03223, EC 2.5.1.3). Catalysed by thiamine-phosphate pyrophosphorylase: K2F26_22150.
- NAD+ => NADP+. ATP + NAD+ <=> ADP + NADP+ (R00104, EC 2.7.1.23). Catalysed by NAD+ kinase: K2F26_01635, K2F26_01830.
- Dihydrofolate <=> Folate. Dihydrofolate + NAD+ <=> Folate + NADH + H+ (R02235, EC 1.5.1.3). Catalysed by dihydrofolate reductase: K2F26_09270.
- Folate => Tetrahydrofolate. Tetrahydrofolate + 2 NAD+ <=> Folate + 2 NADH + 2 H+ (R00937, EC 1.5.1.3). Catalysed by dihydrofolate reductase: K2F26_09270.
- Tetrahydrofolate <=> THF-L-glutamate. ATP + Tetrahydrofolate + L-Glutamate <=> ADP + Orthophosphate + THF-L-glutamate (R00942, EC 6.3.2.17). Catalysed by dihydrofolate synthase / folylpolyglutamate synthase: K2F26_23185.
- Folate => Tetrahydrofolate. Tetrahydrofolate + 2 NADP+ <=> Folate + 2 NADPH + 2 H+ (R00940, EC 1.5.1.3). Catalysed by dihydrofolate reductase: K2F26_09270.
- Dihydrofolate <=> Folate. Dihydrofolate + NADP+ <=> Folate + NADPH + H+ (R02236, EC 1.5.1.3). Catalysed by dihydrofolate reductase: K2F26_09270.
- 4-Amino-5-hydroxymethyl-2-methylpyrimidine => 4-Amino-2-methyl-5-(phosphooxymethyl)pyrimidine. ATP + 4-Amino-5-hydroxymethyl-2-methylpyrimidine <=> ADP + 4-Amino-2-methyl-5-(phosphooxymethyl)pyrimidine (R03471, EC 2.7.1.49). Catalysed by hydroxymethylpyrimidine/phosphomethylpyrimidine kinase: thiD.
- Enzyme N6-(dihydrolipoyl)lysine <=> Enzyme N6-(lipoyl)lysine. Enzyme N6-(dihydrolipoyl)lysine + NAD+ <=> Enzyme N6-(lipoyl)lysine + NADH + H+ (R07618, EC 1.8.1.4). Catalysed by dihydrolipoyl dehydrogenase: lpdA (K2F26_18080).
- L-Methionine => S-Adenosyl-L-methionine. Orthophosphate + Diphosphate + S-Adenosyl-L-methionine <=> ATP + L-Methionine + H2O (R00177, EC 2.5.1.6). Catalysed by S-adenosylmethionine synthetase: metK (K2F26_20475), metK (K2F26_22365).
- Nicotinate => Nicotinate D-ribonucleotide. Nicotinate D-ribonucleotide + Diphosphate + ADP + Orthophosphate <=> Nicotinate + 5-Phospho-alpha-D-ribose 1-diphosphate + ATP + H2O + H+ (R01724, EC 6.3.4.21). Catalysed by nicotinate phosphoribosyltransferase: K2F26_17610.
- Cob(I)alamin => Cobamide coenzyme. ATP + Cob(I)alamin <=> Triphosphate + Cobamide coenzyme (R01492, EC 2.5.1.17). Catalysed by cob(I)alamin adenosyltransferase: K2F26_03835; cob(I)alamin adenosyltransferase: cobO, K2F26_24300.
- 3-(4-Hydroxyphenyl)pyruvate => Homogentisate. 3-(4-Hydroxyphenyl)pyruvate + Oxygen <=> Homogentisate + CO2 (R02521, EC 1.13.11.27). Catalysed by 4-hydroxyphenylpyruvate dioxygenase: hppD (K2F26_21350).
- L-Cysteine => [Enzyme]-S-sulfanylcysteine. [Enzyme]-cysteine + L-Cysteine <=> [Enzyme]-S-sulfanylcysteine + L-Alanine (R07460, EC 2.8.1.7). Catalysed by cysteine desulfurase: K2F26_07030, nifS (K2F26_20940), K2F26_23290.
- Octanoic acid => [Lipoyl-carrier protein E2]-N6-octanoyl-L-lysine. ATP + Octanoic acid + Lipoyl-carrier protein E2 <=> [Lipoyl-carrier protein E2]-N6-octanoyl-L-lysine + AMP + Diphosphate (R12429, EC 6.3.1.20). Catalysed by lipoate---protein ligase: K2F26_04470.
- 7,8-Dihydrobiopterin => Tetrahydrobiopterin. Tetrahydrobiopterin + NADP+ <=> 7,8-Dihydrobiopterin + NADPH + H+ (R11765, EC 1.5.1.3). Catalysed by dihydrofolate reductase: K2F26_09270.
- THF-polyglutamate <=> THF-polyglutamate. ATP + THF-polyglutamate(n) + L-Glutamate <=> ADP + Orthophosphate + THF-polyglutamate(n+1) (R04241, EC 6.3.2.17). Catalysed by dihydrofolate synthase / folylpolyglutamate synthase: K2F26_23185.

[Modules complete in this genome]
- Tetrahydrofolate biosynthesis, GTP => THF (M00126)
- Adenine ribonucleotide biosynthesis, IMP => ADP,ATP (M00049)
- Pyrimidine ribonucleotide biosynthesis, UMP => UDP/UTP,CDP/CTP (M00052)
- NAD biosynthesis, aspartate => quinolinate => NAD (M00115)
- Coenzyme A biosynthesis, pantothenate => CoA (M00120)
- Lipoic acid biosynthesis, plants and bacteria, octanoyl-ACP => dihydrolipoyl-E2/H (M00881)
- Molybdenum cofactor biosynthesis, GTP => molybdenum cofactor (M00880)
- Phylloquinone biosynthesis, chorismate (+ phytyl-PP) => phylloquinol (M00932)
- Biotin biosynthesis, BioU pathway, pimeloyl-ACP/CoA => biotin (M00950)
